Pathway: Polyketide sugar unit biosynthesis - Anabaena sp. 90
KEGG pathway anb00523
Organism: Anabaena sp. 90 (Prokaryotes > Bacteria > Cyanobacteriota > Anabaena)
Genes are placed on KEGG's reference pathway by orthology. The organism may not use every step.
Only part of this genome's gene assignments is listed here.
Class: Metabolism > Metabolism of terpenoids and polyketides

## dTDP-L-Rha biosynthesis, Glc-1P => dTDP-L-Rha (module M00793, complete in this genome)
Step 1: D-Glucose 1-phosphate => dTDP-glucose. dTTP + D-Glucose 1-phosphate <=> Diphosphate + dTDP-glucose (R02328, EC 2.7.7.24). Catalysed by glucose-1-phosphate thymidylyltransferase: rmlA (ANA_C12537).
Step 2: dTDP-glucose => dTDP-4-oxo-6-deoxy-D-glucose. dTDP-glucose <=> dTDP-4-oxo-6-deoxy-D-glucose + H2O (R06513, EC 4.2.1.46). Catalysed by dTDP-glucose 4,6-dehydratase: ANA_C13178.
Step 3: dTDP-4-oxo-6-deoxy-D-glucose <=> dTDP-4-dehydro-beta-L-rhamnose (R06514, EC 5.1.3.13). Catalysed by dTDP-4-dehydrorhamnose 3,5-epimerase: rmlC (ANA_C10029), ANA_C12539.
Step 4: dTDP-4-dehydro-beta-L-rhamnose => dTDP-L-rhamnose. dTDP-L-rhamnose + NADP+ <=> dTDP-4-dehydro-beta-L-rhamnose + NADPH + H+ (R02777, EC 1.1.1.133). Catalysed by dTDP-4-dehydrorhamnose reductase: rfbD (ANA_C12488), ANA_C12538, rmlD (ANA_C13413).

## Modules complete in this genome
  dTDP-L-Rha biosynthesis, Glc-1P => dTDP-L-Rha (M00793)
